Degradation of aromatic compounds - Polaribacter sejongensis
KEGG pathway pun01220
Organism: Polaribacter sejongensis (Prokaryotes > Bacteria > Bacteroidota > Polaribacter)
Genes are placed on KEGG's reference pathway by orthology. The organism may not use every step.
Class: Pathway map

Reactions:
- 1-Hydroxymethylnaphthalene => 1-Naphthaldehyde. 1-Hydroxymethylnaphthalene + NAD+ <=> 1-Naphthaldehyde + NADH + H+ (R06917, EC 1.1.1.1). Catalysed by alcohol dehydrogenase: NQP51_17500.
- (2-Naphthyl)methanol => 2-Naphthaldehyde. (2-Naphthyl)methanol + NAD+ <=> 2-Naphthaldehyde + NADH + H+ (R06927, EC 1.1.1.1). Catalysed by alcohol dehydrogenase: NQP51_17500.
